Path2Models BMID000000142681: alpha-Linolenic acid metabolism
Organism: Escherichia coli (strain ATCC 33849 / DSM 4235 / NCIB 12045 / K12 / DH1)
5 reactions and 4 genes.
The model assigns no subsystems; reactions are grouped by the KEGG pathway of their KEGG reaction, so a group may be only a fragment of its pathway. Arrows are two-way because the pipeline did not curate directions.

1. R07899, EC 2.3.1.16
   CoA + OPC4-3-ketoacyl-CoA <=> acetyl-CoA(4-) + jasmonoyl-CoA  (intracellular)
   Genes: ECDH1ME8569_2280 or MetaCyc_GJMW_1351_MONOMER or MetaCyc_GJMW_2295_MONOMER

2. R07895, EC 2.3.1.16
   CoA + OPC6-3-ketoacyl-CoA <=> acetyl-CoA(4-) + OPC4-CoA  (intracellular)
   Genes: ECDH1ME8569_2280 or MetaCyc_GJMW_1351_MONOMER or MetaCyc_GJMW_2295_MONOMER

3. R07891, EC 2.3.1.16
   CoA + OPC8-3-ketoacyl-CoA <=> acetyl-CoA(4-) + OPC6-CoA  (intracellular)
   Genes: ECDH1ME8569_2280 or MetaCyc_GJMW_1351_MONOMER or MetaCyc_GJMW_2295_MONOMER

4. R07859, EC 3.1.1.4
   alpha-linolenate + 1-acylglycerophosphocholine <=> a 1,2-diacyl-sn-glycero-3-phosphocholine + H2O  (intracellular)
   Genes: ECDH1ME8569_3700

5. R07860, EC 3.1.1.32
   2-acylglycerophosphocholine + alpha-linolenate <=> a 1,2-diacyl-sn-glycero-3-phosphocholine + H2O  (intracellular)
   Genes: ECDH1ME8569_3700